One subsystem of SRR9274862.asm1 (Gibbons-Lab/2021_microbiome_course_data), a genome-scale metabolic model of an organism or community that the file does not name: 22 reactions and 24 genes.
The model file names no subsystems; reactions are grouped by the subsystem or pathway that their identifiers have in BiGG, VMH, KEGG or MetaCyc, so a group may be only a fragment of its pathway.

- D-Erythrose 4-phosphate + H2O + Phosphoenolpyruvate => 2-Dehydro-3-deoxy-D-arabino-heptonate 7-phosphate + Phosphate in the cytosol. 3-deoxy-D-arabino-heptulosonate 7-phosphate synthetase (EC 2.5.1.54), encoded by k141_71_39 or k141_71_40. Rhea 14717, 14718; KEGG R01826; MetaNetX MNXR97218.
- 2-Dehydro-3-deoxy-D-arabino-heptonate 7-phosphate => 3-Dehydroquinate + Phosphate in the cytosol. 3-dehydroquinate synthase (EC 4.2.3.4), encoded by k141_72_42. Rhea 21968, 21969; KEGG R03083; MetaNetX MNXR97447.
- 3-Dehydroquinate => 3-Dehydroshikimate + H2O in the cytosol. 3-dehydroquinate dehydratase, irreversible (EC 4.2.1.10), encoded by k141_44_14 or k141_72_42 or k141_72_43. Rhea 21096, 21097; KEGG R03084; MetaNetX MNXR97449.
- 3-Dehydroshikimate + H+ + NADPH <=> NADP+ + Shikimate in the cytosol. Shikimate dehydrogenase (EC 1.1.1.25, 1.1.1.282), encoded by k141_72_42 or k141_80_74. Rhea 17737, 17738; KEGG R02413; MetaNetX MNXR104378.
- ATP + Shikimate => ADP + H+ + Shikimate 5-phosphate in the cytosol. Shikimate kinase (EC 2.7.1.71), encoded by k141_72_42. Rhea 13121, 13122; KEGG R02412; MetaNetX MNXR104379.
- Phosphoenolpyruvate + Shikimate 5-phosphate <=> 5-O-(1-Carboxyvinyl)-3-phosphoshikimate + Phosphate in the cytosol. 3-phosphoshikimate 1-carboxyvinyltransferase (EC 2.5.1.19), encoded by k141_34_67 or k141_72_42. Rhea 21256, 21257; KEGG R03460; MetaNetX MNXR103226.
- 5-O-(1-Carboxyvinyl)-3-phosphoshikimate => Chorismate + Phosphate in the cytosol. Chorismate synthase (EC 4.2.3.5), encoded by k141_72_41. Rhea 21020, 21021; KEGG R01714; MetaNetX MNXR96709.
- Chorismate + L-Glutamine => Anthranilate + L-Glutamate + H+ + Pyruvate in the cytosol. Anthranilate synthase (EC 4.1.3.27), encoded by k141_24_30 or k141_46_9 or (k141_24_30 and k141_46_9) or (k141_43_99 and k141_46_9). Rhea 21732, 21733; KEGG R00986; MetaNetX MNXR95843.
- Anthranilate + 5-Phospho-alpha-D-ribose 1-diphosphate => Diphosphate + N-(5-Phospho-D-ribosyl)anthranilate in the cytosol. Anthranilate phosphoribosyltransferase (EC 2.4.2.18), encoded by k141_24_30 or k141_43_99 or k141_46_9. Rhea 11768, 11769; KEGG R01073; MetaNetX MNXR95842.
- N-(5-Phospho-D-ribosyl)anthranilate => 1-(2-Carboxyphenylamino)-1-deoxy-D-ribulose 5-phosphate in the cytosol. Phosphoribosylanthranilate isomerase (irreversible) (EC 5.3.1.24), encoded by k141_48_31. Rhea 21540, 21541; KEGG R03509; MetaNetX MNXR103156.
- 1-(2-Carboxyphenylamino)-1-deoxy-D-ribulose 5-phosphate + H+ => C'-(3-Indolyl)-glycerol 3-phosphate + CO2 + H2O in the cytosol. Indole-3-glycerol-phosphate synthase (EC 4.1.1.48), encoded by k141_24_30 or k141_36_45. Rhea 23476, 23477; KEGG R03508; MetaNetX MNXR100814.
- C'-(3-Indolyl)-glycerol 3-phosphate + L-Serine => Glyceraldehyde 3-phosphate + H2O + L-Tryptophan in the cytosol. Tryptophan synthase (indoleglycerol phosphate) (EC 4.2.1.20), encoded by k141_36_45 or k141_36_46 or (k141_36_45 and k141_36_46). Rhea 10532, 10533; KEGG R02722; MetaNetX MNXR104343.
- C'-(3-Indolyl)-glycerol 3-phosphate => Glyceraldehyde 3-phosphate + Indole in the cytosol. Tryptophan synthase (indoleglycerol phosphate) (EC 4.1.2.8, 4.2.1.20), encoded by k141_36_45 or k141_36_46 or (k141_36_45 and k141_36_46). Rhea 14081, 14082; KEGG R02340; MetaNetX MNXR99889.
- Indole + L-Serine => H2O + L-Tryptophan in the cytosol. Tryptophan synthase (indole) (EC 4.2.1.122, 4.2.1.20), encoded by k141_36_45 or (k141_36_45 and k141_36_46). Rhea 26434, 26435; KEGG R00674; MetaNetX MNXR104946.
- 2-Oxoglutarate + L-Phenylalanine <=> L-Glutamate + Phenylpyruvate in the cytosol. Phenylalanine transaminase (EC 2.6.1.1, 2.6.1.5, 2.6.1.57, 2.6.1.9), encoded by k141_10_16 or k141_36_5 or k141_44_51 or k141_59_14 or k141_7_4 or k141_80_66. Rhea 25152, 25153; KEGG R00694; MetaNetX MNXR126234.
- 2-Oxoglutarate + L-Tyrosine <=> 3-(4-Hydroxyphenyl)pyruvate + L-Glutamate in the cytosol. Tyrosine transaminase (EC 2.6.1.1, 2.6.1.5, 2.6.1.57, 2.6.1.9), encoded by k141_36_5 or k141_44_51 or k141_59_14 or k141_7_4 or k141_80_66. Rhea 15093, 15094; KEGG R00734; MetaNetX MNXR105000.
- 3-(4-Hydroxyphenyl)pyruvate + L-Glutamate => 2-Oxoglutarate + L-Tyrosine in the cytosol. Tyrosine transaminase  irreversible (EC 2.6.1.1, 2.6.1.5, 2.6.1.57, 2.6.1.9), encoded by k141_10_16 or k141_44_51. Rhea 15093, 15094; KEGG R00734; MetaNetX MNXR105000.
- Chorismate => Prephenate in the cytosol. Chorismate mutase (EC 5.4.99.5), encoded by k141_62_17. Rhea 13897, 13898; KEGG R01715; MetaNetX MNXR96708.
- NAD+ + Prephenate => 3-(4-Hydroxyphenyl)pyruvate + CO2 + NADH in the cytosol. Prephenate dehydrogenase (EC 1.3.1.12), encoded by k141_43_59 or k141_62_17. Rhea 13869, 13870; KEGG R01728; MetaNetX MNXR103121.
- H+ + Prephenate => CO2 + H2O + Phenylpyruvate in the cytosol. Prephenate dehydratase (EC 4.2.1.51, 4.2.1.91), encoded by k141_43_58. Rhea 21648, 21649; KEGG R01373; MetaNetX MNXR126086.
- H+ + Indolepyruvate <=> CO2 + Indole 3 acetaldehyde in the cytosol. Indole 3 pyruvate decarboxylase (EC 4.1.1.43, 4.1.1.74), no gene assigned. Rhea 18017, 18018; KEGG R01974; MetaNetX MNXR100837.
- H2O + Indole 3 acetaldehyde + NADP+ => 2 H+ + Indole 3 acetate + NADPH in the cytosol. Aldehyde dehydrogenase  indole 3 acetaldehyde  NADP (EC 1.2.1.5), encoded by k141_28_26. MetaNetX MNXR95746.

Subsystem: Tyrosine, Tryptophan, and Phenylalanine Metabolism